One subsystem of Path2Models BMID000000141990, a genome-scale metabolic model of Rhodococcus erythropolis (strain PR4 / NBRC 100887): 11 reactions and 25 genes.
The model assigns no subsystems; reactions are grouped by the KEGG pathway of their KEGG reaction, so a group may be only a fragment of its pathway. Arrows are two-way because the pipeline did not curate directions.

1. Hydrogen selenide:NADP+ oxidoreductase, EC 1.8.1.2, 1.8.1.9
   2 H(+) + 3 H2O + 3 NADP(+) + hydrogen selenide <=> 5 H(+) + selenous acid + 3 NADPH  (intracellular)
   Genes: RER_40230 or RER_60200 or pREL1_0161

2. R09367
   H(+) + selenous acid + 4 glutathione <=> glutathione disulfide(2-) + 3 H2O + selenodiglutathione(2-)  (intracellular)

3. L-selenocysteine selenide-lyase (L-alanine-forming), EC 4.4.1.16
   H(+) + L-alanine zwitterion + an oxidized electron acceptor + hydrogen selenide <=> AH2 + L-selenocysteine zwitterion  (intracellular)
   Genes: RER_30580

4. O-phosphorylhomoserine:selenocysteine Se-(3-amino-3-carboxypropyl)transferase, EC 2.5.1.-, 2.5.1.48
   H(+) + O-phosphonato-L-homoserine(2-) + L-selenocysteine zwitterion <=> H(+) + L-selenocystathionine + phosphate  (intracellular)
   Genes: RER_42650

5. O4-succinyl-L-homoserine:L-selenocysteine Se-(3-amino-3-carboxypropyl)transferase, EC 2.5.1.48
   H(+) + L-selenocystathionine + succinate(2-) <=> L-selenocysteine zwitterion + O-succinyl-L-homoserinate(1-)  (intracellular)
   Genes: RER_42650

6. ATP:selenate adenylyltransferase, EC 2.7.7.4
   2 H(+) + selenic acid + ATP <=> 2 H(+) + diphosphate(3-) + adenosine 5'-phosphoselenate  (intracellular)
   Genes: RER_01260 or RER_01270 or RER_16530 or RER_16540 or RER_37480 or RER_37490 or RER_39360 or RER_39370 or MetaCyc_GHDE_130_MONOMER or MetaCyc_GHDE_1672_MONOMER or MetaCyc_GHDE_3794_MONOMER or MetaCyc_GHDE_3795_MONOMER or MetaCyc_GHDE_3994_MONOMER

7. Selenomethionine:tRNAMet ligase (AMP-forming), EC 6.1.1.10
   diphosphate(3-) + AMP + Sem-tRNA(Met) <=> L-selenomethionine + ATP + tRNA(Met)  (intracellular)
   Genes: RER_43670

8. Selenomethionine methanethiol-lyase (deaminating), EC 4.4.1.1, 4.4.1.11
   NH4(+) + 2-oxobutanoate + methylselenol <=> L-selenomethionine + H2O  (intracellular)
   Genes: RER_24150

9. 5-methyltetrahydropteroyltri-L-glutamate:L-selenohomocysteine Se-methyltransferase, EC 2.1.1.13, 2.1.1.14
   5 H(+) + L-selenomethionine + tetrahydropteroyltri-L-glutamate(4-) <=> 5 H(+) + selenohomocysteine + 5-methyltetrahydropteroyltri-L-glutamate(4-)  (intracellular)
   Genes: RER_15760 or RER_31890 or RER_47140 or MetaCyc_GHDE_1595_MONOMER or MetaCyc_GHDE_4781_MONOMER

10. Se-methyl-L-selenocysteine methaneselenol-lyase (deaminating; pyruvate-forming), EC 4.4.1.16
   H2O + Se-methyl-L-selenocysteine zwitterion <=> NH4(+) + pyruvate + methylselenol  (intracellular)
   Genes: RER_30580

11. methaneselenol:NADP+ oxidoreductase, EC 1.8.1.9
   2 H2O + 2 NADP(+) + methylselenol <=> 2 H(+) + Methylselenic acid + 2 NADPH  (intracellular)
   Genes: RER_40230 or RER_60200 or pREL1_0161

Subsystem: Selenocompound metabolism